Purine metabolism in an organism or community that the file does not name
Subsystem of allComparisonData (diCenzo-GC/Tn-Core), a genome-scale metabolic model of an organism or community that the file does not name. It holds 29 reactions and 26 genes.
The model file names no subsystems; reactions are grouped by the subsystem or pathway that their identifiers have in BiGG, VMH, KEGG or MetaCyc, so a group may be only a fragment of its pathway.

- H+ + ATP + Sulfate <=> PPi + APS in the cytosol. ATP:sulfate adenylyltransferase (EC 2.7.7.4), encoded by (smc00091) or (smc00090). PROTEIN_ASSOCIATION:((cysD or nodP1 or nodP2) or (nodQ2 or cysN or nodQ1));KEGG_RID:R00529;PROTEIN_CLASS:2.7.7.4
- H2O + IMP <=> FAICAR in the cytosol. IMP 1,2-hydrolase (decyclizing) (EC 2.1.2.3, 3.5.4.10), encoded by smc04088 and smc04088. PROTEIN_ASSOCIATION:(purH and purH);KEGG_RID:R01127;PROTEIN_CLASS:3.5.4.10
- 10-Formyltetrahydrofolate + AICAR <=> Tetrahydrofolate + FAICAR in the cytosol. 10-Formyltetrahydrofolate:5'-phosphoribosyl-5-amino-4- (EC 2.1.2.3), encoded by smc04088 and smc04088. PROTEIN_ASSOCIATION:(purH and purH);KEGG_RID:R04560;PROTEIN_CLASS:2.1.2.3
- 10-Formyltetrahydrofolate + GAR <=> H+ + Tetrahydrofolate + N-Formyl-GAR in the cytosol. 10-Formyltetrahydrofolate:5'-phosphoribosylglycinamide (EC 2.1.2.2), encoded by smc00614. PROTEIN_ASSOCIATION:purN;KEGG_RID:R04325;PROTEIN_CLASS:2.1.2.2
- ATP + H2O + L-Glutamine + N-Formyl-GAR => H+ + ADP + Phosphate + L-Glutamate + 5'-Phosphoribosylformylglycinamidine in the cytosol. 5'-Phosphoribosylformylglycinamide:L-glutamine amido-ligase (EC 6.3.5.3), encoded by smc00494 and smc00488 and smc00493. PROTEIN_ASSOCIATION:(smc00494 and purL and purQ);KEGG_RID:R04463;PROTEIN_CLASS:6.3.5.3
- ATP + 5'-Phosphoribosylformylglycinamidine <=> H+ + ADP + Phosphate + AIR in the cytosol. 2-(Formamido)-N1-(5-phosphoribosyl)acetamidine cyclo-ligase (EC 6.3.3.1), encoded by smc00615. PROTEIN_ASSOCIATION:purM;KEGG_RID:R04208;PROTEIN_CLASS:6.3.3.1
- ATP + 5'-Phosphoribosyl-4-carboxy-5-aminoimidazole + L-Aspartate => 2 H+ + ADP + Phosphate + SAICAR in the cytosol. 1-(5-Phosphoribosyl)-5-amino-4-carboxyimidazole:L-aspartate ligase (EC 6.3.2.6), encoded by smc00495. PROTEIN_ASSOCIATION:purC;KEGG_RID:R04591;PROTEIN_CLASS:6.3.2.6
- SAICAR <=> Fumarate + AICAR in the cytosol. 1-(5'-Phosphoribosyl)-5-amino-4-(N-succinocarboxamide)-imidazole (EC 4.3.2.2), encoded by smc00508. PROTEIN_ASSOCIATION:purB;KEGG_RID:R04559;PROTEIN_CLASS:4.3.2.2
- Adenylosuccinate <=> Fumarate + AMP in the cytosol. N6-(1,2-Dicarboxyethyl)AMP AMP-lyase (EC 4.3.2.2), encoded by smc00508. PROTEIN_ASSOCIATION:purB;KEGG_RID:R01083;PROTEIN_CLASS:4.3.2.2
- H2O + Adenosine <=> Adenine + D-Ribose in the cytosol. Adenosine ribohydrolase (EC 3.2.2.1, 3.2.2.7, 3.2.2.8), encoded by smc03175. PROTEIN_ASSOCIATION:(smc03175 or smc01105 or smb21277);KEGG_RID:R01245;PROTEIN_CLASS:3.2.2.8
- H2O + Guanosine <=> Guanine + D-Ribose in the cytosol. Guanosine ribohydrolase (EC 3.2.2.1, 3.2.2.8), encoded by smc03175. PROTEIN_ASSOCIATION:(smc03175 or smc01105 or smb21277);KEGG_RID:R01677;PROTEIN_CLASS:3.2.2.8
- Guanine + PRPP => PPi + GMP in the cytosol. GMP:pyrophosphate phosphoribosyltransferase (EC 2.4.2.22, 2.4.2.7, 2.4.2.8), encoded by smc00945. PROTEIN_ASSOCIATION:(hpt or gpt);KEGG_RID:R01229;PROTEIN_CLASS:2.4.2.7
- ATP + GMP <=> ADP + GDP in the cytosol. ATP:(d)GMP phosphotransferase (EC 2.7.4.8), encoded by smc00577 or smb21170. PROTEIN_ASSOCIATION:(gmk or smb21170);KEGG_RID:R00332;PROTEIN_CLASS:2.7.4.8
- H2O + GMP => H+ + Phosphate + Guanosine in the cytosol. Guanosine 5'-monophosphate phosphohydrolase (EC 3.1.3.5), encoded by smc04018. PROTEIN_ASSOCIATION:smc04018;KEGG_RID:R01227;PROTEIN_CLASS:3.1.3.5
- Adenine + PRPP => PPi + AMP in the cytosol. AMP:pyrophosphate phosphoribosyltransferase (EC 2.4.2.7, 2.4.2.8), encoded by smc02698. PROTEIN_ASSOCIATION:apt;KEGG_RID:R00190;PROTEIN_CLASS:2.4.2.7
- ATP + IDP <=> ADP + ITP in the cytosol. ATP:nucleoside-diphosphate phosphatransferase (EC 2.7.4.6), encoded by smc00595. PROTEIN_ASSOCIATION:ndk;KEGG_RID:R00722;PROTEIN_CLASS:2.7.4.6
- H2O + L-Glutamine + PRPP => PPi + L-Glutamate + 5-Phosphoribosylamine in the cytosol. 5-Phosphoribosylamine:pyrophosphate phosphoribosyltransferase (EC 2.4.2.14), encoded by smc00554. PROTEIN_ASSOCIATION:purF;KEGG_RID:R01072;PROTEIN_CLASS:2.4.2.14
- Glycine + ATP + 5-Phosphoribosylamine => H+ + ADP + Phosphate + GAR in the cytosol. 5-Phospho-D-ribosylamine:glycine ligase (ADP-forming) (EC 6.3.4.13), encoded by smc00993. PROTEIN_ASSOCIATION:purD;KEGG_RID:R04144;PROTEIN_CLASS:6.3.4.13
- H2O + NAD + IMP <=> H+ + NADH + XMP in the cytosol. IMP:NAD+ oxidoreductase (EC 1.1.1.205), encoded by smc00815. PROTEIN_ASSOCIATION:guaB;KEGG_RID:R01130;PROTEIN_CLASS:1.1.1.205
- ATP + H2O + L-Glutamine + XMP => H+ + PPi + L-Glutamate + AMP + GMP in the cytosol. Xanthosine-5'-phosphate:L-glutamine amido-ligase (AMP-forming) (EC 6.3.5.2), encoded by smc00394. PROTEIN_ASSOCIATION:guaA;KEGG_RID:R01231;PROTEIN_CLASS:6.3.5.2
- ATP + AMP <=> 2 ADP in the cytosol. ATP:AMP phosphotransferase (EC 2.7.4.3), encoded by smc01288. PROTEIN_ASSOCIATION:adk;KEGG_RID:R00127;PROTEIN_CLASS:2.7.4.3
- H+ + 5'-Phosphoribosyl-4-carboxy-5-aminoimidazole => CO2 + AIR in the cytosol. 1-(5-Phospho-D-ribosyl)-5-amino-4-imidazolecarboxylate carboxy-lyase (EC 4.1.1.21), encoded by smc04002 or smc04001. PROTEIN_ASSOCIATION:(purK or purE);KEGG_RID:R04209;PROTEIN_CLASS:4.1.1.21
- L-Aspartate + GTP + IMP => 2 H+ + Phosphate + GDP + Adenylosuccinate in the cytosol. IMP:L-aspartate ligase (GDP-forming) (EC 6.3.4.4), encoded by smc00643. PROTEIN_ASSOCIATION:purA;KEGG_RID:R01135;PROTEIN_CLASS:6.3.4.4
- ATP + GDP <=> ADP + GTP in the cytosol. ATP:nucleoside-diphosphate phosphatransferase (EC 2.7.4.6), encoded by smc00595. PROTEIN_ASSOCIATION:ndk;KEGG_RID:R00330;PROTEIN_CLASS:2.7.4.6
- ATP + H2O => H+ + ADP + Phosphate in the cytosol. ATP phosphohydrolase (protein-secreting) (EC 3.6.1.15, 3.6.1.3, 3.6.1.5), encoded by unknown gene. PROTEIN_ASSOCIATION:Unknown;KEGG_RID:R00086;PROTEIN_CLASS:3.6.3.50
- ADP + trdrd => H2O + trdox + dADP in the cytosol. Ribonucleotide reductase: ADP (EC 1.17.4.1), encoded by smc01237. PROTEIN_ASSOCIATION:nrdJ;PROTEIN_CLASS:1.17.4.1
- ATP + dADP <=> ADP + dATP in the cytosol. ATP:nucleoside-diphosphate phosphatransferase (EC 2.7.4.6), encoded by smc00595. PROTEIN_ASSOCIATION:ndk;KEGG_RID:R01137;PROTEIN_CLASS:2.7.4.6
- trdrd + GDP => H2O + trdox + dGDP in the cytosol. Ribonucleotide reductase: GDP (EC 1.17.4.1), encoded by smc01237. PROTEIN_ASSOCIATION:nrdJ;PROTEIN_CLASS:1.17.4.1
- ATP + dGDP <=> ADP + dGTP in the cytosol. ATP:nucleoside-diphosphate phosphatransferase (EC 2.7.4.6), encoded by smc00595. PROTEIN_ASSOCIATION:ndk;KEGG_RID:R01857;PROTEIN_CLASS:2.7.4.6

Genes: smc00615, smc00091, smc00090, smc04088, smc00945, smc00595, smc00577, smb21170, smc00508, smc00495, smc00494, smc00488, smc00493, smc03175, smc00394, smc00554, smc00815, smc01288, smc04002, smc04001, smc02698, smc00643, smc00614, smc04018, smc00993, smc01237